One subsystem of KBase model GCF_000252855.1, a genome-scale metabolic model of Riemerella anatipestifer ATCC 11845 = DSM 15868: 5 reactions and 5 genes.
The model file names no subsystems; reactions are grouped by the subsystem or pathway that their identifiers have in BiGG, VMH, KEGG or MetaCyc, so a group may be only a fragment of its pathway.

reaction | equation | compartment | EC | gene rule | PMID
3-Hydroxypropionyl-CoA hydro-lyase | 3-Hydroxypropanoyl-CoA <-> H2O + Acrylyl-CoA | cytosol | 4.2.1.116, 4.2.1.17 | RA0C_RS08155 and RA0C_RS08700 | -
L-aspartate 1-carboxy-lyase (beta-alanine-forming) | L-Aspartate + H+ -> CO2 + beta-Alanine | cytosol | 4.1.1.11, 4.1.1.15 | RA0C_RS03585 | -
3-aminopropanal:NAD+ oxidoreductase | NADH + 2 H+ + beta-Alanine <-> H2O + NAD + 3-Aminopropanal | cytosol | 1.2.1.-, 1.2.1.19, 1.2.1.3 | RA0C_RS06180 | -
primary-amine oxidase | NH3 + H2O2 + 3-Aminopropanal -> H2O + O2 + 1,3-Propanediamine | cytosol | 1.4.3.21, 1.4.3.22, 1.4.3.6 | - | -
(R)-Pantoate:beta-alanine ligase (AMP-forming) | ATP + beta-Alanine + Pantoate -> PPi + AMP + 2 H+ + PAN | cytosol | 6.3.2.1 | RA0C_RS09295 | -

Subsystem: beta-Alanine metabolism